Model Exported from COBRA Toolbox (Ampholyt/ppa-yli-comparison): Dicarboxylic acid biosynthesis (C16DCA)
Organism: Yarrowia lipolytica CLIB122
3 reactions and 7 genes.

reaction | equation | compartment | EC | gene rule | PMID
Hexadecanoate hydroxylase | H + Nicotinamide adenine dinucleotide phosphate reduced + O2 + Hexadecanoate n C160 => H2O + NADP+ + omega-hydroxy-hexadecanoate | cytoplasm | - | COBRAProtein511 [YALI0F01320g] and COBRAProtein251 [YALI0D04422g] | -
Fatty alcohol oxidase (hexadecanoate) | O2 + omega-hydroxy-hexadecanoate => Hydrogen_peroxide + omega-oxo-hexadecanoate | cytoplasm | - | COBRAProtein104 [YALI0B14014g] | -
Aldehyde dehydrogenase (hydroxy-hexadecanoate) | H2O + NAD+ + omega-oxo-hexadecanoate => H + Nicotinamide adenine dinucleotide reduced + Hexadecanedioate | cytoplasm | - | COBRAProtein57 [YALI0B01298g] and COBRAProtein411 [YALI0E15400g] and COBRAProtein41 [YALI0A17875g] and COBRAProtein609 [YALI0F23793g] | -